Rhodosporidium toruloides-GEM_v1.3.0 (SysBioChalmers/MESBcourse): Fatty acid degradation (mitochondrial) (part 2 of 3)
Organism: Rhodotorula toruloides NP11
335 reactions and 18 genes.
The model file names no subsystems; reactions are grouped by the subsystem or pathway that their identifiers have in BiGG, VMH, KEGG or MetaCyc, so a group may be only a fragment of its pathway.

reaction | equation | compartment | EC | gene rule | PMID
t_0071_EXP_7: acyl-CoA oxidase (icosanoyl-CoA) | icosanoyl-CoA [mitochondrion] + 0.206571 prot_M7X450 [cytoplasm] + FAD [mitochondrion] → trans-icos-2-enoyl-CoA [mitochondrion] + FADH2 [mitochondrion] | several | 1.3.3.6 | RHTO_05970 | -
t_0071_REV_EXP_7: acyl-CoA oxidase (icosanoyl-CoA) (reversible) | trans-icos-2-enoyl-CoA [mitochondrion] + 0.206571 prot_M7X450 [cytoplasm] + FADH2 [mitochondrion] → icosanoyl-CoA [mitochondrion] + FAD [mitochondrion] | several | 1.3.3.6 | RHTO_05970 | -
t_0071_EXP_8: acyl-CoA oxidase (icosanoyl-CoA) | icosanoyl-CoA [mitochondrion] + 0.181823 prot_M7XIH3 [cytoplasm] + FAD [mitochondrion] → trans-icos-2-enoyl-CoA [mitochondrion] + FADH2 [mitochondrion] | several | 1.3.3.6 | RHTO_06738 | -
t_0071_REV_EXP_8: acyl-CoA oxidase (icosanoyl-CoA) (reversible) | trans-icos-2-enoyl-CoA [mitochondrion] + 0.181823 prot_M7XIH3 [cytoplasm] + FADH2 [mitochondrion] → icosanoyl-CoA [mitochondrion] + FAD [mitochondrion] | several | 1.3.3.6 | RHTO_06738 | -
t_0047: 3-hydroxyacyl-CoA dehydrogenase (3-oxoicosanoyl-CoA) | (R)-3-hydroxyicosanoyl-CoA [mitochondrion] + 0.000214829 prot_M7WEV1 [cytoplasm] + NAD [mitochondrion] → 3-oxoicosanoyl-CoA [mitochondrion] + H+ [mitochondrion] + NADH [mitochondrion] | several | 1.1.1.35 | RHTO_05520 | -
t_0047_REV: 3-hydroxyacyl-CoA dehydrogenase (3-oxoicosanoyl-CoA) (reversible) | 3-oxoicosanoyl-CoA [mitochondrion] + 0.0191661 prot_M7WEV1 [cytoplasm] + H+ [mitochondrion] + NADH [mitochondrion] → (R)-3-hydroxyicosanoyl-CoA [mitochondrion] + NAD [mitochondrion] | several | 1.1.1.35 | RHTO_05520 | -
t_0062: acetyl-CoA C-acyltransferase (stearoyl-CoA) | 3-oxoicosanoyl-CoA [mitochondrion] + 0.783371 prot_M7Y0E0 [cytoplasm] + CoA [mitochondrion] → stearoyl-CoA [mitochondrion] + acetyl-CoA [mitochondrion] | several | 2.3.1.16 | RHTO_00476 | -
t_0062_REV: acetyl-CoA C-acyltransferase (stearoyl-CoA) (reversible) | stearoyl-CoA [mitochondrion] + 8.28135 prot_M7Y0E0 [cytoplasm] + acetyl-CoA [mitochondrion] → 3-oxoicosanoyl-CoA [mitochondrion] + CoA [mitochondrion] | several | 2.3.1.16 | RHTO_00476 | -
t_0072_EXP_1: acyl-CoA oxidase (stearoyl-CoA) | stearoyl-CoA [mitochondrion] + 0.208415 prot_M7XPW4 [cytoplasm] + FAD [mitochondrion] → trans-octadec-2-enoyl-CoA [mitochondrion] + FADH2 [mitochondrion] | several | 1.3.3.6 | RHTO_00397 | -
t_0036_EXP_1: 2-enoyl-CoA hydratase (3-hydroxyoctadecanoyl-CoA) | trans-octadec-2-enoyl-CoA [mitochondrion] + 0.00779874 prot_M7XA05 [cytoplasm] + H2O [mitochondrion] → 3-hydroxyoctadecanoyl-CoA [mitochondrion] | several | 4.2.1.119 | RHTO_02517 | -
t_0036_REV_EXP_1: 2-enoyl-CoA hydratase (3-hydroxyoctadecanoyl-CoA) (reversible) | 3-hydroxyoctadecanoyl-CoA [mitochondrion] + 0.00779874 prot_M7XA05 [cytoplasm] → trans-octadec-2-enoyl-CoA [mitochondrion] + H2O [mitochondrion] | several | 4.2.1.119 | RHTO_02517 | -
t_0036_EXP_2: 2-enoyl-CoA hydratase (3-hydroxyoctadecanoyl-CoA) | trans-octadec-2-enoyl-CoA [mitochondrion] + 0.00770934 prot_M7X774 [cytoplasm] + H2O [mitochondrion] → 3-hydroxyoctadecanoyl-CoA [mitochondrion] | several | 4.2.1.119 | RHTO_04298 | -
t_0036_REV_EXP_2: 2-enoyl-CoA hydratase (3-hydroxyoctadecanoyl-CoA) (reversible) | 3-hydroxyoctadecanoyl-CoA [mitochondrion] + 0.00770934 prot_M7X774 [cytoplasm] → trans-octadec-2-enoyl-CoA [mitochondrion] + H2O [mitochondrion] | several | 4.2.1.119 | RHTO_04298 | -
t_0036_EXP_3: 2-enoyl-CoA hydratase (3-hydroxyoctadecanoyl-CoA) | trans-octadec-2-enoyl-CoA [mitochondrion] + 0.00778662 prot_M7WMF3 [cytoplasm] + H2O [mitochondrion] → 3-hydroxyoctadecanoyl-CoA [mitochondrion] | several | 4.2.1.119 | RHTO_05407 | -
t_0036_REV_EXP_3: 2-enoyl-CoA hydratase (3-hydroxyoctadecanoyl-CoA) (reversible) | 3-hydroxyoctadecanoyl-CoA [mitochondrion] + 0.00778662 prot_M7WMF3 [cytoplasm] → trans-octadec-2-enoyl-CoA [mitochondrion] + H2O [mitochondrion] | several | 4.2.1.119 | RHTO_05407 | -
t_0072_REV_EXP_1: acyl-CoA oxidase (stearoyl-CoA) (reversible) | trans-octadec-2-enoyl-CoA [mitochondrion] + 0.208415 prot_M7XPW4 [cytoplasm] + FADH2 [mitochondrion] → stearoyl-CoA [mitochondrion] + FAD [mitochondrion] | several | 1.3.3.6 | RHTO_00397 | -
t_0072_EXP_2: acyl-CoA oxidase (stearoyl-CoA) | stearoyl-CoA [mitochondrion] + 0.170773 prot_M7WUJ6 [cytoplasm] + FAD [mitochondrion] → trans-octadec-2-enoyl-CoA [mitochondrion] + FADH2 [mitochondrion] | several | 1.3.3.6 | RHTO_01625 | -
t_0072_REV_EXP_2: acyl-CoA oxidase (stearoyl-CoA) (reversible) | trans-octadec-2-enoyl-CoA [mitochondrion] + 0.170773 prot_M7WUJ6 [cytoplasm] + FADH2 [mitochondrion] → stearoyl-CoA [mitochondrion] + FAD [mitochondrion] | several | 1.3.3.6 | RHTO_01625 | -
t_0072_EXP_3: acyl-CoA oxidase (stearoyl-CoA) | stearoyl-CoA [mitochondrion] + 2.76991 prot_M7XJM1 [cytoplasm] + FAD [mitochondrion] → trans-octadec-2-enoyl-CoA [mitochondrion] + FADH2 [mitochondrion] | several | 1.3.3.6 | RHTO_03594 | -
t_0072_REV_EXP_3: acyl-CoA oxidase (stearoyl-CoA) (reversible) | trans-octadec-2-enoyl-CoA [mitochondrion] + 2.76991 prot_M7XJM1 [cytoplasm] + FADH2 [mitochondrion] → stearoyl-CoA [mitochondrion] + FAD [mitochondrion] | several | 1.3.3.6 | RHTO_03594 | -
t_0072_EXP_4: acyl-CoA oxidase (stearoyl-CoA) | stearoyl-CoA [mitochondrion] + 0.233554 prot_M7X256 [cytoplasm] + FAD [mitochondrion] → trans-octadec-2-enoyl-CoA [mitochondrion] + FADH2 [mitochondrion] | several | 1.3.3.6 | RHTO_04579 | -
t_0072_REV_EXP_4: acyl-CoA oxidase (stearoyl-CoA) (reversible) | trans-octadec-2-enoyl-CoA [mitochondrion] + 0.233554 prot_M7X256 [cytoplasm] + FADH2 [mitochondrion] → stearoyl-CoA [mitochondrion] + FAD [mitochondrion] | several | 1.3.3.6 | RHTO_04579 | -
t_0072_EXP_5: acyl-CoA oxidase (stearoyl-CoA) | stearoyl-CoA [mitochondrion] + 0.159772 prot_M7X3A8 [cytoplasm] + FAD [mitochondrion] → trans-octadec-2-enoyl-CoA [mitochondrion] + FADH2 [mitochondrion] | several | 1.3.3.6 | RHTO_04971 | -
t_0072_REV_EXP_5: acyl-CoA oxidase (stearoyl-CoA) (reversible) | trans-octadec-2-enoyl-CoA [mitochondrion] + 0.159772 prot_M7X3A8 [cytoplasm] + FADH2 [mitochondrion] → stearoyl-CoA [mitochondrion] + FAD [mitochondrion] | several | 1.3.3.6 | RHTO_04971 | -
t_0072_EXP_6: acyl-CoA oxidase (stearoyl-CoA) | stearoyl-CoA [mitochondrion] + 0.212066 prot_M7WL19 [cytoplasm] + FAD [mitochondrion] → trans-octadec-2-enoyl-CoA [mitochondrion] + FADH2 [mitochondrion] | several | 1.3.3.6 | RHTO_05797 | -
t_0072_REV_EXP_6: acyl-CoA oxidase (stearoyl-CoA) (reversible) | trans-octadec-2-enoyl-CoA [mitochondrion] + 0.212066 prot_M7WL19 [cytoplasm] + FADH2 [mitochondrion] → stearoyl-CoA [mitochondrion] + FAD [mitochondrion] | several | 1.3.3.6 | RHTO_05797 | -
t_0072_EXP_7: acyl-CoA oxidase (stearoyl-CoA) | stearoyl-CoA [mitochondrion] + 0.206571 prot_M7X450 [cytoplasm] + FAD [mitochondrion] → trans-octadec-2-enoyl-CoA [mitochondrion] + FADH2 [mitochondrion] | several | 1.3.3.6 | RHTO_05970 | -
t_0072_REV_EXP_7: acyl-CoA oxidase (stearoyl-CoA) (reversible) | trans-octadec-2-enoyl-CoA [mitochondrion] + 0.206571 prot_M7X450 [cytoplasm] + FADH2 [mitochondrion] → stearoyl-CoA [mitochondrion] + FAD [mitochondrion] | several | 1.3.3.6 | RHTO_05970 | -
t_0072_EXP_8: acyl-CoA oxidase (stearoyl-CoA) | stearoyl-CoA [mitochondrion] + 0.181823 prot_M7XIH3 [cytoplasm] + FAD [mitochondrion] → trans-octadec-2-enoyl-CoA [mitochondrion] + FADH2 [mitochondrion] | several | 1.3.3.6 | RHTO_06738 | -
t_0072_REV_EXP_8: acyl-CoA oxidase (stearoyl-CoA) (reversible) | trans-octadec-2-enoyl-CoA [mitochondrion] + 0.181823 prot_M7XIH3 [cytoplasm] + FADH2 [mitochondrion] → stearoyl-CoA [mitochondrion] + FAD [mitochondrion] | several | 1.3.3.6 | RHTO_06738 | -
t_0048: 3-hydroxyacyl-CoA dehydrogenase (3-oxooctadecanoyl-CoA) | 3-hydroxyoctadecanoyl-CoA [mitochondrion] + 0.000214829 prot_M7WEV1 [cytoplasm] + NAD [mitochondrion] → 3-oxooctadecanoyl-CoA [mitochondrion] + H+ [mitochondrion] + NADH [mitochondrion] | several | 1.1.1.35 | RHTO_05520 | -
t_0048_REV: 3-hydroxyacyl-CoA dehydrogenase (3-oxooctadecanoyl-CoA) (reversible) | 3-oxooctadecanoyl-CoA [mitochondrion] + 0.0191661 prot_M7WEV1 [cytoplasm] + H+ [mitochondrion] + NADH [mitochondrion] → 3-hydroxyoctadecanoyl-CoA [mitochondrion] + NAD [mitochondrion] | several | 1.1.1.35 | RHTO_05520 | -
t_0061: acetyl-CoA C-acyltransferase (palmitoyl-CoA) | 3-oxooctadecanoyl-CoA [mitochondrion] + 0.783371 prot_M7Y0E0 [cytoplasm] + CoA [mitochondrion] → palmitoyl-CoA [mitochondrion] + acetyl-CoA [mitochondrion] | several | 2.3.1.16 | RHTO_00476 | -
t_0061_REV: acetyl-CoA C-acyltransferase (palmitoyl-CoA) (reversible) | palmitoyl-CoA [mitochondrion] + 8.28135 prot_M7Y0E0 [cytoplasm] + acetyl-CoA [mitochondrion] → 3-oxooctadecanoyl-CoA [mitochondrion] + CoA [mitochondrion] | several | 2.3.1.16 | RHTO_00476 | -
t_0069_EXP_1: acyl-CoA oxidase (palmitoyl-CoA) | palmitoyl-CoA [mitochondrion] + 0.208415 prot_M7XPW4 [cytoplasm] + FAD [mitochondrion] → hexadec-2-enoyl-CoA [mitochondrion] + FADH2 [mitochondrion] | several | 1.3.3.6 | RHTO_00397 | -
t_0033_EXP_1: 2-enoyl-CoA hydratase (3-hydroxyhexadecanoyl-CoA) | hexadec-2-enoyl-CoA [mitochondrion] + 0.00779874 prot_M7XA05 [cytoplasm] + H2O [mitochondrion] → (S)-3-hydroxypalmitoyl-CoA [mitochondrion] | several | 4.2.1.119 | RHTO_02517 | -
t_0033_REV_EXP_1: 2-enoyl-CoA hydratase (3-hydroxyhexadecanoyl-CoA) (reversible) | (S)-3-hydroxypalmitoyl-CoA [mitochondrion] + 0.00779874 prot_M7XA05 [cytoplasm] → hexadec-2-enoyl-CoA [mitochondrion] + H2O [mitochondrion] | several | 4.2.1.119 | RHTO_02517 | -
t_0033_EXP_2: 2-enoyl-CoA hydratase (3-hydroxyhexadecanoyl-CoA) | hexadec-2-enoyl-CoA [mitochondrion] + 0.00770934 prot_M7X774 [cytoplasm] + H2O [mitochondrion] → (S)-3-hydroxypalmitoyl-CoA [mitochondrion] | several | 4.2.1.119 | RHTO_04298 | -
t_0033_REV_EXP_2: 2-enoyl-CoA hydratase (3-hydroxyhexadecanoyl-CoA) (reversible) | (S)-3-hydroxypalmitoyl-CoA [mitochondrion] + 0.00770934 prot_M7X774 [cytoplasm] → hexadec-2-enoyl-CoA [mitochondrion] + H2O [mitochondrion] | several | 4.2.1.119 | RHTO_04298 | -
t_0033_EXP_3: 2-enoyl-CoA hydratase (3-hydroxyhexadecanoyl-CoA) | hexadec-2-enoyl-CoA [mitochondrion] + 0.00778662 prot_M7WMF3 [cytoplasm] + H2O [mitochondrion] → (S)-3-hydroxypalmitoyl-CoA [mitochondrion] | several | 4.2.1.119 | RHTO_05407 | -
t_0033_REV_EXP_3: 2-enoyl-CoA hydratase (3-hydroxyhexadecanoyl-CoA) (reversible) | (S)-3-hydroxypalmitoyl-CoA [mitochondrion] + 0.00778662 prot_M7WMF3 [cytoplasm] → hexadec-2-enoyl-CoA [mitochondrion] + H2O [mitochondrion] | several | 4.2.1.119 | RHTO_05407 | -
t_0069_REV_EXP_1: acyl-CoA oxidase (palmitoyl-CoA) (reversible) | hexadec-2-enoyl-CoA [mitochondrion] + 0.208415 prot_M7XPW4 [cytoplasm] + FADH2 [mitochondrion] → palmitoyl-CoA [mitochondrion] + FAD [mitochondrion] | several | 1.3.3.6 | RHTO_00397 | -
t_0069_EXP_2: acyl-CoA oxidase (palmitoyl-CoA) | palmitoyl-CoA [mitochondrion] + 0.170773 prot_M7WUJ6 [cytoplasm] + FAD [mitochondrion] → hexadec-2-enoyl-CoA [mitochondrion] + FADH2 [mitochondrion] | several | 1.3.3.6 | RHTO_01625 | -
t_0069_REV_EXP_2: acyl-CoA oxidase (palmitoyl-CoA) (reversible) | hexadec-2-enoyl-CoA [mitochondrion] + 0.170773 prot_M7WUJ6 [cytoplasm] + FADH2 [mitochondrion] → palmitoyl-CoA [mitochondrion] + FAD [mitochondrion] | several | 1.3.3.6 | RHTO_01625 | -
t_0069_EXP_3: acyl-CoA oxidase (palmitoyl-CoA) | palmitoyl-CoA [mitochondrion] + 2.76991 prot_M7XJM1 [cytoplasm] + FAD [mitochondrion] → hexadec-2-enoyl-CoA [mitochondrion] + FADH2 [mitochondrion] | several | 1.3.3.6 | RHTO_03594 | -
t_0069_REV_EXP_3: acyl-CoA oxidase (palmitoyl-CoA) (reversible) | hexadec-2-enoyl-CoA [mitochondrion] + 2.76991 prot_M7XJM1 [cytoplasm] + FADH2 [mitochondrion] → palmitoyl-CoA [mitochondrion] + FAD [mitochondrion] | several | 1.3.3.6 | RHTO_03594 | -
t_0069_EXP_4: acyl-CoA oxidase (palmitoyl-CoA) | palmitoyl-CoA [mitochondrion] + 0.233554 prot_M7X256 [cytoplasm] + FAD [mitochondrion] → hexadec-2-enoyl-CoA [mitochondrion] + FADH2 [mitochondrion] | several | 1.3.3.6 | RHTO_04579 | -
t_0069_REV_EXP_4: acyl-CoA oxidase (palmitoyl-CoA) (reversible) | hexadec-2-enoyl-CoA [mitochondrion] + 0.233554 prot_M7X256 [cytoplasm] + FADH2 [mitochondrion] → palmitoyl-CoA [mitochondrion] + FAD [mitochondrion] | several | 1.3.3.6 | RHTO_04579 | -
t_0069_EXP_5: acyl-CoA oxidase (palmitoyl-CoA) | palmitoyl-CoA [mitochondrion] + 0.159772 prot_M7X3A8 [cytoplasm] + FAD [mitochondrion] → hexadec-2-enoyl-CoA [mitochondrion] + FADH2 [mitochondrion] | several | 1.3.3.6 | RHTO_04971 | -
t_0069_REV_EXP_5: acyl-CoA oxidase (palmitoyl-CoA) (reversible) | hexadec-2-enoyl-CoA [mitochondrion] + 0.159772 prot_M7X3A8 [cytoplasm] + FADH2 [mitochondrion] → palmitoyl-CoA [mitochondrion] + FAD [mitochondrion] | several | 1.3.3.6 | RHTO_04971 | -
t_0069_EXP_6: acyl-CoA oxidase (palmitoyl-CoA) | palmitoyl-CoA [mitochondrion] + 0.212066 prot_M7WL19 [cytoplasm] + FAD [mitochondrion] → hexadec-2-enoyl-CoA [mitochondrion] + FADH2 [mitochondrion] | several | 1.3.3.6 | RHTO_05797 | -
t_0069_REV_EXP_6: acyl-CoA oxidase (palmitoyl-CoA) (reversible) | hexadec-2-enoyl-CoA [mitochondrion] + 0.212066 prot_M7WL19 [cytoplasm] + FADH2 [mitochondrion] → palmitoyl-CoA [mitochondrion] + FAD [mitochondrion] | several | 1.3.3.6 | RHTO_05797 | -
t_0069_EXP_7: acyl-CoA oxidase (palmitoyl-CoA) | palmitoyl-CoA [mitochondrion] + 0.206571 prot_M7X450 [cytoplasm] + FAD [mitochondrion] → hexadec-2-enoyl-CoA [mitochondrion] + FADH2 [mitochondrion] | several | 1.3.3.6 | RHTO_05970 | -
t_0069_REV_EXP_7: acyl-CoA oxidase (palmitoyl-CoA) (reversible) | hexadec-2-enoyl-CoA [mitochondrion] + 0.206571 prot_M7X450 [cytoplasm] + FADH2 [mitochondrion] → palmitoyl-CoA [mitochondrion] + FAD [mitochondrion] | several | 1.3.3.6 | RHTO_05970 | -
t_0069_EXP_8: acyl-CoA oxidase (palmitoyl-CoA) | palmitoyl-CoA [mitochondrion] + 0.181823 prot_M7XIH3 [cytoplasm] + FAD [mitochondrion] → hexadec-2-enoyl-CoA [mitochondrion] + FADH2 [mitochondrion] | several | 1.3.3.6 | RHTO_06738 | -
t_0069_REV_EXP_8: acyl-CoA oxidase (palmitoyl-CoA) (reversible) | hexadec-2-enoyl-CoA [mitochondrion] + 0.181823 prot_M7XIH3 [cytoplasm] + FADH2 [mitochondrion] → palmitoyl-CoA [mitochondrion] + FAD [mitochondrion] | several | 1.3.3.6 | RHTO_06738 | -
t_0045: 3-hydroxyacyl-CoA dehydrogenase (3-oxohexadecanoyl-CoA) | (S)-3-hydroxypalmitoyl-CoA [mitochondrion] + 0.000214829 prot_M7WEV1 [cytoplasm] + NAD [mitochondrion] → 3-oxopalmitoyl-CoA [mitochondrion] + H+ [mitochondrion] + NADH [mitochondrion] | several | 1.1.1.35 | RHTO_05520 | -
t_0045_REV: 3-hydroxyacyl-CoA dehydrogenase (3-oxohexadecanoyl-CoA) (reversible) | 3-oxopalmitoyl-CoA [mitochondrion] + 0.0191661 prot_M7WEV1 [cytoplasm] + H+ [mitochondrion] + NADH [mitochondrion] → (S)-3-hydroxypalmitoyl-CoA [mitochondrion] + NAD [mitochondrion] | several | 1.1.1.35 | RHTO_05520 | -
t_0060: acetyl-CoA C-acyltransferase (myristoyl-CoA) | 3-oxopalmitoyl-CoA [mitochondrion] + 0.783371 prot_M7Y0E0 [cytoplasm] + CoA [mitochondrion] → myristoyl-CoA [mitochondrion] + acetyl-CoA [mitochondrion] | several | 2.3.1.16 | RHTO_00476 | -
t_0060_REV: acetyl-CoA C-acyltransferase (myristoyl-CoA) (reversible) | myristoyl-CoA [mitochondrion] + 8.28135 prot_M7Y0E0 [cytoplasm] + acetyl-CoA [mitochondrion] → 3-oxopalmitoyl-CoA [mitochondrion] + CoA [mitochondrion] | several | 2.3.1.16 | RHTO_00476 | -
t_0075_EXP_1: acyl-CoA oxidase (tetradecanoyl-CoA) | myristoyl-CoA [mitochondrion] + 0.208415 prot_M7XPW4 [cytoplasm] + FAD [mitochondrion] → trans-tetradec-2-enoyl-CoA [mitochondrion] + FADH2 [mitochondrion] | several | 1.3.3.6 | RHTO_00397 | -
t_0039_EXP_1: 2-enoyl-CoA hydratase (3-hydroxytetradecanoyl-CoA) | trans-tetradec-2-enoyl-CoA [mitochondrion] + 0.00779874 prot_M7XA05 [cytoplasm] + H2O [mitochondrion] → (S)-3-hydroxytetradecanoyl-CoA [mitochondrion] | several | 4.2.1.119 | RHTO_02517 | -
t_0039_REV_EXP_1: 2-enoyl-CoA hydratase (3-hydroxytetradecanoyl-CoA) (reversible) | (S)-3-hydroxytetradecanoyl-CoA [mitochondrion] + 0.00779874 prot_M7XA05 [cytoplasm] → trans-tetradec-2-enoyl-CoA [mitochondrion] + H2O [mitochondrion] | several | 4.2.1.119 | RHTO_02517 | -
t_0039_EXP_2: 2-enoyl-CoA hydratase (3-hydroxytetradecanoyl-CoA) | trans-tetradec-2-enoyl-CoA [mitochondrion] + 0.00770934 prot_M7X774 [cytoplasm] + H2O [mitochondrion] → (S)-3-hydroxytetradecanoyl-CoA [mitochondrion] | several | 4.2.1.119 | RHTO_04298 | -
t_0039_REV_EXP_2: 2-enoyl-CoA hydratase (3-hydroxytetradecanoyl-CoA) (reversible) | (S)-3-hydroxytetradecanoyl-CoA [mitochondrion] + 0.00770934 prot_M7X774 [cytoplasm] → trans-tetradec-2-enoyl-CoA [mitochondrion] + H2O [mitochondrion] | several | 4.2.1.119 | RHTO_04298 | -
t_0039_EXP_3: 2-enoyl-CoA hydratase (3-hydroxytetradecanoyl-CoA) | trans-tetradec-2-enoyl-CoA [mitochondrion] + 0.00778662 prot_M7WMF3 [cytoplasm] + H2O [mitochondrion] → (S)-3-hydroxytetradecanoyl-CoA [mitochondrion] | several | 4.2.1.119 | RHTO_05407 | -
t_0039_REV_EXP_3: 2-enoyl-CoA hydratase (3-hydroxytetradecanoyl-CoA) (reversible) | (S)-3-hydroxytetradecanoyl-CoA [mitochondrion] + 0.00778662 prot_M7WMF3 [cytoplasm] → trans-tetradec-2-enoyl-CoA [mitochondrion] + H2O [mitochondrion] | several | 4.2.1.119 | RHTO_05407 | -
t_0075_REV_EXP_1: acyl-CoA oxidase (tetradecanoyl-CoA) (reversible) | trans-tetradec-2-enoyl-CoA [mitochondrion] + 0.208415 prot_M7XPW4 [cytoplasm] + FADH2 [mitochondrion] → myristoyl-CoA [mitochondrion] + FAD [mitochondrion] | several | 1.3.3.6 | RHTO_00397 | -
t_0075_EXP_2: acyl-CoA oxidase (tetradecanoyl-CoA) | myristoyl-CoA [mitochondrion] + 0.170773 prot_M7WUJ6 [cytoplasm] + FAD [mitochondrion] → trans-tetradec-2-enoyl-CoA [mitochondrion] + FADH2 [mitochondrion] | several | 1.3.3.6 | RHTO_01625 | -
t_0075_REV_EXP_2: acyl-CoA oxidase (tetradecanoyl-CoA) (reversible) | trans-tetradec-2-enoyl-CoA [mitochondrion] + 0.170773 prot_M7WUJ6 [cytoplasm] + FADH2 [mitochondrion] → myristoyl-CoA [mitochondrion] + FAD [mitochondrion] | several | 1.3.3.6 | RHTO_01625 | -
t_0075_EXP_3: acyl-CoA oxidase (tetradecanoyl-CoA) | myristoyl-CoA [mitochondrion] + 2.76991 prot_M7XJM1 [cytoplasm] + FAD [mitochondrion] → trans-tetradec-2-enoyl-CoA [mitochondrion] + FADH2 [mitochondrion] | several | 1.3.3.6 | RHTO_03594 | -
t_0075_REV_EXP_3: acyl-CoA oxidase (tetradecanoyl-CoA) (reversible) | trans-tetradec-2-enoyl-CoA [mitochondrion] + 2.76991 prot_M7XJM1 [cytoplasm] + FADH2 [mitochondrion] → myristoyl-CoA [mitochondrion] + FAD [mitochondrion] | several | 1.3.3.6 | RHTO_03594 | -
t_0075_EXP_4: acyl-CoA oxidase (tetradecanoyl-CoA) | myristoyl-CoA [mitochondrion] + 0.233554 prot_M7X256 [cytoplasm] + FAD [mitochondrion] → trans-tetradec-2-enoyl-CoA [mitochondrion] + FADH2 [mitochondrion] | several | 1.3.3.6 | RHTO_04579 | -
t_0075_REV_EXP_4: acyl-CoA oxidase (tetradecanoyl-CoA) (reversible) | trans-tetradec-2-enoyl-CoA [mitochondrion] + 0.233554 prot_M7X256 [cytoplasm] + FADH2 [mitochondrion] → myristoyl-CoA [mitochondrion] + FAD [mitochondrion] | several | 1.3.3.6 | RHTO_04579 | -
t_0075_EXP_5: acyl-CoA oxidase (tetradecanoyl-CoA) | myristoyl-CoA [mitochondrion] + 0.159772 prot_M7X3A8 [cytoplasm] + FAD [mitochondrion] → trans-tetradec-2-enoyl-CoA [mitochondrion] + FADH2 [mitochondrion] | several | 1.3.3.6 | RHTO_04971 | -
t_0075_REV_EXP_5: acyl-CoA oxidase (tetradecanoyl-CoA) (reversible) | trans-tetradec-2-enoyl-CoA [mitochondrion] + 0.159772 prot_M7X3A8 [cytoplasm] + FADH2 [mitochondrion] → myristoyl-CoA [mitochondrion] + FAD [mitochondrion] | several | 1.3.3.6 | RHTO_04971 | -
t_0075_EXP_6: acyl-CoA oxidase (tetradecanoyl-CoA) | myristoyl-CoA [mitochondrion] + 0.212066 prot_M7WL19 [cytoplasm] + FAD [mitochondrion] → trans-tetradec-2-enoyl-CoA [mitochondrion] + FADH2 [mitochondrion] | several | 1.3.3.6 | RHTO_05797 | -
t_0075_REV_EXP_6: acyl-CoA oxidase (tetradecanoyl-CoA) (reversible) | trans-tetradec-2-enoyl-CoA [mitochondrion] + 0.212066 prot_M7WL19 [cytoplasm] + FADH2 [mitochondrion] → myristoyl-CoA [mitochondrion] + FAD [mitochondrion] | several | 1.3.3.6 | RHTO_05797 | -
t_0075_EXP_7: acyl-CoA oxidase (tetradecanoyl-CoA) | myristoyl-CoA [mitochondrion] + 0.206571 prot_M7X450 [cytoplasm] + FAD [mitochondrion] → trans-tetradec-2-enoyl-CoA [mitochondrion] + FADH2 [mitochondrion] | several | 1.3.3.6 | RHTO_05970 | -
t_0075_REV_EXP_7: acyl-CoA oxidase (tetradecanoyl-CoA) (reversible) | trans-tetradec-2-enoyl-CoA [mitochondrion] + 0.206571 prot_M7X450 [cytoplasm] + FADH2 [mitochondrion] → myristoyl-CoA [mitochondrion] + FAD [mitochondrion] | several | 1.3.3.6 | RHTO_05970 | -
t_0075_EXP_8: acyl-CoA oxidase (tetradecanoyl-CoA) | myristoyl-CoA [mitochondrion] + 0.181823 prot_M7XIH3 [cytoplasm] + FAD [mitochondrion] → trans-tetradec-2-enoyl-CoA [mitochondrion] + FADH2 [mitochondrion] | several | 1.3.3.6 | RHTO_06738 | -
t_0075_REV_EXP_8: acyl-CoA oxidase (tetradecanoyl-CoA) (reversible) | trans-tetradec-2-enoyl-CoA [mitochondrion] + 0.181823 prot_M7XIH3 [cytoplasm] + FADH2 [mitochondrion] → myristoyl-CoA [mitochondrion] + FAD [mitochondrion] | several | 1.3.3.6 | RHTO_06738 | -
t_0051: 3-hydroxyacyl-CoA dehydrogenase (3-oxotetradecanoyl-CoA) | (S)-3-hydroxytetradecanoyl-CoA [mitochondrion] + 0.000214829 prot_M7WEV1 [cytoplasm] + NAD [mitochondrion] → 3-oxotetradecanoyl-CoA [mitochondrion] + H+ [mitochondrion] + NADH [mitochondrion] | several | 1.1.1.35 | RHTO_05520 | -
t_0051_REV: 3-hydroxyacyl-CoA dehydrogenase (3-oxotetradecanoyl-CoA) (reversible) | 3-oxotetradecanoyl-CoA [mitochondrion] + 0.0191661 prot_M7WEV1 [cytoplasm] + H+ [mitochondrion] + NADH [mitochondrion] → (S)-3-hydroxytetradecanoyl-CoA [mitochondrion] + NAD [mitochondrion] | several | 1.1.1.35 | RHTO_05520 | -
t_0059: acetyl-CoA C-acyltransferase (lauroyl-CoA) | 3-oxotetradecanoyl-CoA [mitochondrion] + 0.783371 prot_M7Y0E0 [cytoplasm] + CoA [mitochondrion] → lauroyl-CoA [mitochondrion] + acetyl-CoA [mitochondrion] | several | 2.3.1.16 | RHTO_00476 | -
t_0059_REV: acetyl-CoA C-acyltransferase (lauroyl-CoA) (reversible) | lauroyl-CoA [mitochondrion] + 8.28135 prot_M7Y0E0 [cytoplasm] + acetyl-CoA [mitochondrion] → 3-oxotetradecanoyl-CoA [mitochondrion] + CoA [mitochondrion] | several | 2.3.1.16 | RHTO_00476 | -
t_0067_EXP_1: acyl-CoA oxidase (lauroyl-CoA) | lauroyl-CoA [mitochondrion] + 0.208415 prot_M7XPW4 [cytoplasm] + FAD [mitochondrion] → trans-dodec-2-enoyl-CoA [mitochondrion] + FADH2 [mitochondrion] | several | 1.3.3.6 | RHTO_00397 | -
t_0031_EXP_1: 2-enoyl-CoA hydratase (3-hydroxydodecanoyl-CoA) | trans-dodec-2-enoyl-CoA [mitochondrion] + 0.00779874 prot_M7XA05 [cytoplasm] + H2O [mitochondrion] → (R)-3-hydroxylauroyl-CoA [mitochondrion] | several | 4.2.1.119 | RHTO_02517 | -
t_0031_REV_EXP_1: 2-enoyl-CoA hydratase (3-hydroxydodecanoyl-CoA) (reversible) | (R)-3-hydroxylauroyl-CoA [mitochondrion] + 0.00779874 prot_M7XA05 [cytoplasm] → trans-dodec-2-enoyl-CoA [mitochondrion] + H2O [mitochondrion] | several | 4.2.1.119 | RHTO_02517 | -
t_0031_EXP_2: 2-enoyl-CoA hydratase (3-hydroxydodecanoyl-CoA) | trans-dodec-2-enoyl-CoA [mitochondrion] + 0.00770934 prot_M7X774 [cytoplasm] + H2O [mitochondrion] → (R)-3-hydroxylauroyl-CoA [mitochondrion] | several | 4.2.1.119 | RHTO_04298 | -
t_0031_REV_EXP_2: 2-enoyl-CoA hydratase (3-hydroxydodecanoyl-CoA) (reversible) | (R)-3-hydroxylauroyl-CoA [mitochondrion] + 0.00770934 prot_M7X774 [cytoplasm] → trans-dodec-2-enoyl-CoA [mitochondrion] + H2O [mitochondrion] | several | 4.2.1.119 | RHTO_04298 | -
t_0031_EXP_3: 2-enoyl-CoA hydratase (3-hydroxydodecanoyl-CoA) | trans-dodec-2-enoyl-CoA [mitochondrion] + 0.00778662 prot_M7WMF3 [cytoplasm] + H2O [mitochondrion] → (R)-3-hydroxylauroyl-CoA [mitochondrion] | several | 4.2.1.119 | RHTO_05407 | -
t_0031_REV_EXP_3: 2-enoyl-CoA hydratase (3-hydroxydodecanoyl-CoA) (reversible) | (R)-3-hydroxylauroyl-CoA [mitochondrion] + 0.00778662 prot_M7WMF3 [cytoplasm] → trans-dodec-2-enoyl-CoA [mitochondrion] + H2O [mitochondrion] | several | 4.2.1.119 | RHTO_05407 | -
t_0067_REV_EXP_1: acyl-CoA oxidase (lauroyl-CoA) (reversible) | trans-dodec-2-enoyl-CoA [mitochondrion] + 0.208415 prot_M7XPW4 [cytoplasm] + FADH2 [mitochondrion] → lauroyl-CoA [mitochondrion] + FAD [mitochondrion] | several | 1.3.3.6 | RHTO_00397 | -
t_0067_EXP_2: acyl-CoA oxidase (lauroyl-CoA) | lauroyl-CoA [mitochondrion] + 0.170773 prot_M7WUJ6 [cytoplasm] + FAD [mitochondrion] → trans-dodec-2-enoyl-CoA [mitochondrion] + FADH2 [mitochondrion] | several | 1.3.3.6 | RHTO_01625 | -
t_0067_REV_EXP_2: acyl-CoA oxidase (lauroyl-CoA) (reversible) | trans-dodec-2-enoyl-CoA [mitochondrion] + 0.170773 prot_M7WUJ6 [cytoplasm] + FADH2 [mitochondrion] → lauroyl-CoA [mitochondrion] + FAD [mitochondrion] | several | 1.3.3.6 | RHTO_01625 | -
t_0067_EXP_3: acyl-CoA oxidase (lauroyl-CoA) | lauroyl-CoA [mitochondrion] + 2.76991 prot_M7XJM1 [cytoplasm] + FAD [mitochondrion] → trans-dodec-2-enoyl-CoA [mitochondrion] + FADH2 [mitochondrion] | several | 1.3.3.6 | RHTO_03594 | -
t_0067_REV_EXP_3: acyl-CoA oxidase (lauroyl-CoA) (reversible) | trans-dodec-2-enoyl-CoA [mitochondrion] + 2.76991 prot_M7XJM1 [cytoplasm] + FADH2 [mitochondrion] → lauroyl-CoA [mitochondrion] + FAD [mitochondrion] | several | 1.3.3.6 | RHTO_03594 | -
t_0067_EXP_4: acyl-CoA oxidase (lauroyl-CoA) | lauroyl-CoA [mitochondrion] + 0.233554 prot_M7X256 [cytoplasm] + FAD [mitochondrion] → trans-dodec-2-enoyl-CoA [mitochondrion] + FADH2 [mitochondrion] | several | 1.3.3.6 | RHTO_04579 | -
t_0067_REV_EXP_4: acyl-CoA oxidase (lauroyl-CoA) (reversible) | trans-dodec-2-enoyl-CoA [mitochondrion] + 0.233554 prot_M7X256 [cytoplasm] + FADH2 [mitochondrion] → lauroyl-CoA [mitochondrion] + FAD [mitochondrion] | several | 1.3.3.6 | RHTO_04579 | -
t_0067_EXP_5: acyl-CoA oxidase (lauroyl-CoA) | lauroyl-CoA [mitochondrion] + 0.159772 prot_M7X3A8 [cytoplasm] + FAD [mitochondrion] → trans-dodec-2-enoyl-CoA [mitochondrion] + FADH2 [mitochondrion] | several | 1.3.3.6 | RHTO_04971 | -
t_0067_REV_EXP_5: acyl-CoA oxidase (lauroyl-CoA) (reversible) | trans-dodec-2-enoyl-CoA [mitochondrion] + 0.159772 prot_M7X3A8 [cytoplasm] + FADH2 [mitochondrion] → lauroyl-CoA [mitochondrion] + FAD [mitochondrion] | several | 1.3.3.6 | RHTO_04971 | -
t_0067_EXP_6: acyl-CoA oxidase (lauroyl-CoA) | lauroyl-CoA [mitochondrion] + 0.212066 prot_M7WL19 [cytoplasm] + FAD [mitochondrion] → trans-dodec-2-enoyl-CoA [mitochondrion] + FADH2 [mitochondrion] | several | 1.3.3.6 | RHTO_05797 | -
t_0067_REV_EXP_6: acyl-CoA oxidase (lauroyl-CoA) (reversible) | trans-dodec-2-enoyl-CoA [mitochondrion] + 0.212066 prot_M7WL19 [cytoplasm] + FADH2 [mitochondrion] → lauroyl-CoA [mitochondrion] + FAD [mitochondrion] | several | 1.3.3.6 | RHTO_05797 | -
t_0067_EXP_7: acyl-CoA oxidase (lauroyl-CoA) | lauroyl-CoA [mitochondrion] + 0.206571 prot_M7X450 [cytoplasm] + FAD [mitochondrion] → trans-dodec-2-enoyl-CoA [mitochondrion] + FADH2 [mitochondrion] | several | 1.3.3.6 | RHTO_05970 | -
t_0067_REV_EXP_7: acyl-CoA oxidase (lauroyl-CoA) (reversible) | trans-dodec-2-enoyl-CoA [mitochondrion] + 0.206571 prot_M7X450 [cytoplasm] + FADH2 [mitochondrion] → lauroyl-CoA [mitochondrion] + FAD [mitochondrion] | several | 1.3.3.6 | RHTO_05970 | -
t_0067_EXP_8: acyl-CoA oxidase (lauroyl-CoA) | lauroyl-CoA [mitochondrion] + 0.181823 prot_M7XIH3 [cytoplasm] + FAD [mitochondrion] → trans-dodec-2-enoyl-CoA [mitochondrion] + FADH2 [mitochondrion] | several | 1.3.3.6 | RHTO_06738 | -
t_0067_REV_EXP_8: acyl-CoA oxidase (lauroyl-CoA) (reversible) | trans-dodec-2-enoyl-CoA [mitochondrion] + 0.181823 prot_M7XIH3 [cytoplasm] + FADH2 [mitochondrion] → lauroyl-CoA [mitochondrion] + FAD [mitochondrion] | several | 1.3.3.6 | RHTO_06738 | -
t_0043: 3-hydroxyacyl-CoA dehydrogenase (3-oxododecanoyl-CoA) | (R)-3-hydroxylauroyl-CoA [mitochondrion] + 0.000214829 prot_M7WEV1 [cytoplasm] + NAD [mitochondrion] → 3-oxolauroyl-CoA [mitochondrion] + H+ [mitochondrion] + NADH [mitochondrion] | several | 1.1.1.35 | RHTO_05520 | -
t_0043_REV: 3-hydroxyacyl-CoA dehydrogenase (3-oxododecanoyl-CoA) (reversible) | 3-oxolauroyl-CoA [mitochondrion] + 0.0191661 prot_M7WEV1 [cytoplasm] + H+ [mitochondrion] + NADH [mitochondrion] → (R)-3-hydroxylauroyl-CoA [mitochondrion] + NAD [mitochondrion] | several | 1.1.1.35 | RHTO_05520 | -
t_0055: acetyl-CoA C-acyltransferase (decanoyl-CoA) | 3-oxolauroyl-CoA [mitochondrion] + 0.783371 prot_M7Y0E0 [cytoplasm] + CoA [mitochondrion] → decanoyl-CoA [mitochondrion] + acetyl-CoA [mitochondrion] | several | 2.3.1.16 | RHTO_00476 | -
t_0055_REV: acetyl-CoA C-acyltransferase (decanoyl-CoA) (reversible) | decanoyl-CoA [mitochondrion] + 8.28135 prot_M7Y0E0 [cytoplasm] + acetyl-CoA [mitochondrion] → 3-oxolauroyl-CoA [mitochondrion] + CoA [mitochondrion] | several | 2.3.1.16 | RHTO_00476 | -